Pathway: Terpenoid backbone biosynthesis - Burkholderia cepacia GG4
KEGG pathway bct00900
Organism: Burkholderia cepacia GG4 (Prokaryotes > Bacteria > Betaproteobacteria > Burkholderia)
Projected from a reference pathway through KEGG orthologs, so not all of it need apply to this organism.
Class: Metabolism > Metabolism of terpenoids and polyketides

Terpenoids, also known as isoprenoids, are a large class of natural products consisting of isoprene (C5) units. There are two biosynthetic pathways, the mevalonate pathway and the non-mevalonate pathway or the MEP/DOXP pathway, for the terpenoid building blocks: isopentenyl diphosphate (IPP) and dimethylallyl diphosphate (DMAPP). The action of prenyltransferases then generates higher-order building blocks: geranyl diphosphate (GPP), farsenyl diphosphate (FPP), and geranylgeranyl diphosphate (GGPP), which are the precursors of monoterpenoids (C10), sesquiterpenoids (C15), and diterpenoids (C20), respectively. Condensation of these building blocks gives rise to the precursors of sterols (C30) and carotenoids (C40). The MEP/DOXP pathway is absent in higher animals and fungi, but in green plants the MEP/DOXP and mevalonate pathways co-exist in separate cellular compartments. The MEP/DOXP pathway, operating in the plastids, is responsible for the formation of essential oil monoterpenes and linalyl acetate, some sesquiterpenes, diterpenes, and carotenoids and phytol. The mevalonate pathway, operating in the cytosol, gives rise to triterpenes, sterols, and most sesquiterpenes.

## C5 isoprenoid biosynthesis, non-mevalonate pathway (module M00096, partly present)
(1) D-Glyceraldehyde 3-phosphate + Pyruvate <=> 1-Deoxy-D-xylulose 5-phosphate. Pyruvate + D-Glyceraldehyde 3-phosphate <=> 1-Deoxy-D-xylulose 5-phosphate + CO2 (R05636, EC 2.2.1.7). Catalysed by 1-deoxy-D-xylulose-5-phosphate synthase: GEM_4871.
(2) 1-Deoxy-D-xylulose 5-phosphate => 2-C-Methyl-D-erythritol 4-phosphate. 2-C-Methyl-D-erythritol 4-phosphate + NADP+ <=> 1-Deoxy-D-xylulose 5-phosphate + NADPH + H+ (R05688, EC 1.1.1.267). Catalysed by 1-deoxy-D-xylulose-5-phosphate reductoisomerase: GEM_1427.
(3) 2-C-Methyl-D-erythritol 4-phosphate => 4-(Cytidine 5'-diphospho)-2-C-methyl-D-erythritol. 2-C-Methyl-D-erythritol 4-phosphate + CTP <=> 4-(Cytidine 5'-diphospho)-2-C-methyl-D-erythritol + Diphosphate (R05633, EC 2.7.7.60). Catalysed by 2-C-methyl-D-erythritol 4-phosphate cytidylyltransferase: GEM_1481.
(4) 4-(Cytidine 5'-diphospho)-2-C-methyl-D-erythritol => 2-Phospho-4-(cytidine 5'-diphospho)-2-C-methyl-D-erythritol. 4-(Cytidine 5'-diphospho)-2-C-methyl-D-erythritol + ATP <=> 2-Phospho-4-(cytidine 5'-diphospho)-2-C-methyl-D-erythritol + ADP (R05634, EC 2.7.1.148). Catalysed by 4-diphosphocytidyl-2-C-methyl-D-erythritol kinase: GEM_0639.
(5) 2-Phospho-4-(cytidine 5'-diphospho)-2-C-methyl-D-erythritol => 2-C-Methyl-D-erythritol 2,4-cyclodiphosphate. 2-Phospho-4-(cytidine 5'-diphospho)-2-C-methyl-D-erythritol <=> 2-C-Methyl-D-erythritol 2,4-cyclodiphosphate + CMP (R05637, EC 4.6.1.12). Catalysed by 2-C-methyl-D-erythritol 2,4-cyclodiphosphate synthase: GEM_1482.
(6) 2-C-Methyl-D-erythritol 2,4-cyclodiphosphate => 1-Hydroxy-2-methyl-2-butenyl 4-diphosphate. 2-C-Methyl-D-erythritol 2,4-cyclodiphosphate + 2 Reduced ferredoxin <=> 1-Hydroxy-2-methyl-2-butenyl 4-diphosphate + H2O + 2 Oxidized ferredoxin (R08689, EC 1.17.7.1). Catalysed by (E)-4-hydroxy-3-methylbut-2-enyl-diphosphate synthase: GEM_1614. Alternatively: 1-Hydroxy-2-methyl-2-butenyl 4-diphosphate + H2O + Oxidized flavodoxin <=> 2-C-Methyl-D-erythritol 2,4-cyclodiphosphate + Reduced flavodoxin (R10859, EC 1.17.7.3). Catalysed by (E)-4-hydroxy-3-methylbut-2-enyl-diphosphate synthase: GEM_1614.
(7) 1-Hydroxy-2-methyl-2-butenyl 4-diphosphate => Isopentenyl diphosphate. 1-Hydroxy-2-methyl-2-butenyl 4-diphosphate + 2 Reduced ferredoxin + 2 H+ <=> Isopentenyl diphosphate + 2 Oxidized ferredoxin + H2O (R05884, EC 1.17.7.4). Catalysed by 4-hydroxy-3-methylbut-2-en-1-yl diphosphate reductase: GEM_0931, GEM_5668.
(8) Isopentenyl diphosphate <=> Dimethylallyl diphosphate. Reaction R01123. No gene is listed for this step.

## C10-C20 isoprenoid biosynthesis, bacteria (module M00364, partly present)
(1) Dimethylallyl diphosphate + Isopentenyl diphosphate => Geranyl diphosphate. Dimethylallyl diphosphate + Isopentenyl diphosphate <=> Diphosphate + Geranyl diphosphate (R01658, EC 2.5.1.1). Catalysed by farnesyl diphosphate synthase: GEM_4872.
(2) Geranyl diphosphate + Isopentenyl diphosphate => trans,trans-Farnesyl diphosphate. Geranyl diphosphate + Isopentenyl diphosphate <=> Diphosphate + trans,trans-Farnesyl diphosphate (R02003, EC 2.5.1.10). Catalysed by farnesyl diphosphate synthase: GEM_4872.
(3) trans,trans-Farnesyl diphosphate + Isopentenyl diphosphate => Geranylgeranyl diphosphate. Reaction R02061. No gene is listed for this step.

## Further reactions
Acetyl-CoA <=> Acetoacetyl-CoA. 2 Acetyl-CoA <=> CoA + Acetoacetyl-CoA (R00238, EC 2.3.1.16, 2.3.1.9). Catalysed by acetyl-CoA C-acetyltransferase: GEM_0669, GEM_1636, GEM_1523, GEM_4093.
trans-Anhydromevalonate 5-phosphate => Isopentenyl phosphate. trans-Anhydromevalonate 5-phosphate <=> Isopentenyl phosphate + CO2 (R12895, EC 4.1.1.126). Catalysed by flavin prenyltransferase: GEM_3018.
1-Hydroxy-2-methyl-2-butenyl 4-diphosphate => Dimethylallyl diphosphate. Dimethylallyl diphosphate + 2 Oxidized ferredoxin + H2O <=> 1-Hydroxy-2-methyl-2-butenyl 4-diphosphate + 2 Reduced ferredoxin + 2 H+ (R08210, EC 1.17.7.4). Catalysed by 4-hydroxy-3-methylbut-2-en-1-yl diphosphate reductase: GEM_0931, GEM_5668.
trans,trans-Farnesyl diphosphate => di-trans,poly-cis-Undecaprenyl diphosphate. trans,trans-Farnesyl diphosphate + 8 Isopentenyl diphosphate <=> di-trans,poly-cis-Undecaprenyl diphosphate + 8 Diphosphate (R06447, EC 2.5.1.31). Catalysed by undecaprenyl diphosphate synthase: GEM_1425.
trans,trans-Farnesyl diphosphate => all-trans-Octaprenyl diphosphate. trans,trans-Farnesyl diphosphate + 5 Isopentenyl diphosphate <=> all-trans-Octaprenyl diphosphate + 5 Diphosphate (R09248, EC 2.5.1.90). Catalysed by octaprenyl-diphosphate synthase: GEM_2939.
S-Farnesyl protein => Protein C-terminal S-farnesyl-L-cysteine. S-Farnesyl protein + H2O <=> Protein C-terminal S-farnesyl-L-cysteine + Peptide (R09845, EC 3.4.24.84). Catalysed by STE24 endopeptidase: GEM_2443.

## Compounds on the reference map, across all species
Pyruvate; Acetyl-CoA; D-Glyceraldehyde 3-phosphate; Isopentenyl diphosphate; Dimethylallyl diphosphate; Acetoacetyl-CoA; Geranyl diphosphate; Geranylgeranyl diphosphate; (S)-3-Hydroxy-3-methylglutaryl-CoA; (R)-Mevalonate; trans,trans-Farnesyl diphosphate; (R)-5-Phosphomevalonate; (2E,6E)-Farnesol; (R)-5-Diphosphomevalonate; all-trans-Hexaprenyl diphosphate; cis-1,4-Polyisoprene; 2-trans,6-trans-Farnesal; all-trans-Nonaprenyl diphosphate; all-trans-Octaprenyl diphosphate; all-trans-Heptaprenyl diphosphate; all-trans-Pentaprenyl diphosphate; Protein C-terminal S-farnesyl-L-cysteine; di-trans,poly-cis-Undecaprenyl diphosphate; Protein C-terminal S-farnesyl-L-cysteine methyl ester; Phytyl diphosphate; ditrans,polycis-Polyprenyl diphosphate; Polyprenol; 2-C-Methyl-D-erythritol 4-phosphate; 4-(Cytidine 5'-diphospho)-2-C-methyl-D-erythritol; 2-Phospho-4-(cytidine 5'-diphospho)-2-C-methyl-D-erythritol; 1-Deoxy-D-xylulose 5-phosphate; 2-C-Methyl-D-erythritol 2,4-cyclodiphosphate; 1-Hydroxy-2-methyl-2-butenyl 4-diphosphate; Isoprene; 2-cis,6-trans-Farnesyl diphosphate; all-trans-Decaprenyl diphosphate; trans,octacis-Decaprenyl diphosphate; Farnesylcysteine; 2-cis,6-cis-Farnesyl diphosphate; tritrans,heptacis-Undecaprenyl diphosphate; trans,polycis-Polyprenyl diphosphate; S-Farnesyl protein; trans,trans-Farnesyl phosphate; Isopentenyl phosphate; (R)-Mevalonate 3-phosphate; (R)-Mevalonate 3,5-bisphosphate; trans-Anhydromevalonate 5-phosphate

## Related pathways
Glycolysis / Gluconeogenesis; Steroid biosynthesis; Ubiquinone and other terpenoid-quinone biosynthesis; Cysteine and methionine metabolism; Carotenoid biosynthesis; Sesquiterpenoid and triterpenoid biosynthesis
